Path2Models BMID000000140321: Carbon fixation pathways in prokaryotes
Organism: Marinithermus hydrothermalis (strain DSM 14884 / JCM 11576 / T1)
30 reactions and 67 genes.
The model assigns no subsystems; reactions are grouped by the KEGG pathway of their KEGG reaction, so a group may be only a fragment of its pathway. Arrows are two-way because the pipeline did not curate directions.

- ADP + phosphate + succinyl-CoA(5-) ⇌ CoA + succinate(2-) + ATP in the intracellular. Succinate:CoA ligase (ADP-forming) (EC 6.2.1.4, 6.2.1.5), encoded by Marky_1374 or Marky_1375.
- H(+) + succinate(2-) + FAD ⇌ H(+) + FADH2 + fumarate(2-) in the intracellular. Succinate:(acceptor) oxidoreductase (EC 1.3.5.1, 1.3.99.1), encoded by Marky_1615 or Marky_1616 or Marky_1617 or Marky_1618.
- H2O + fumarate(2-) ⇌ (S)-malate in the intracellular. (S)-malate hydro-lyase (fumarate-forming) (EC 4.2.1.2), encoded by Marky_1418 or MetaCyc_GHEE_1456_MONOMER.
- H(+) + NADH(2-) + oxaloacetate ⇌ NAD(+) + (S)-malate in the intracellular. (S)-malate:NAD+ oxidoreductase (EC 1.1.1.299, 1.1.1.37, 1.1.1.38), encoded by Marky_1259 or MetaCyc_GHEE_1292_MONOMER.
- succinyl-CoA(5-) + (S)-malate ⇌ (S)-malyl-CoA + succinate(2-) in the intracellular. succinyl-CoA:malate CoA-transferase (EC 2.8.3.-), encoded by Marky_1374 or Marky_1375.
- acetyl-CoA(4-) + glyoxylate ⇌ (S)-malyl-CoA in the intracellular. (3S)-3-carboxy-3-hydroxypropanoyl-CoA glyoxylate-lyase (acetyl-CoA-forming) (EC 4.1.3.24), no gene assigned.
- H(+) + NADH(2-) + acetoacetyl-CoA(4-) ⇌ (S)-3-hydroxybutanoyl-CoA(4-) + NAD(+) in the intracellular. (S)-3-Hydroxybutanoyl-CoA:NAD+ oxidoreductase (EC 1.1.1.157, 1.1.1.211, 1.1.1.35), encoded by Marky_1387 or Marky_0879 or Marky_1267.
- H2O + crotonoyl-CoA(4-) ⇌ (S)-3-hydroxybutanoyl-CoA(4-) in the intracellular. (S)-3-Hydroxybutanoyl-CoA hydro-lyase (EC 4.2.1.-, 4.2.1.116, 4.2.1.17, 4.2.1.55), encoded by Marky_1278 or Marky_2087 or Marky_0923 or MetaCyc_GHEE_101_MONOMER or MetaCyc_GHEE_1311_MONOMER or MetaCyc_GHEE_1313_MONOMER or MetaCyc_GHEE_2145_MONOMER.
- H(+) + NADH(2-) + (6R)-5,10-methylenetetrahydrofolate ⇌ 5-methyltetrahydrofolate(2-) + NAD(+) in the intracellular. 5-methyltetrahydrofolate:NAD+ oxidoreductase (EC 1.5.1.20), encoded by Marky_1160 or MetaCyc_GHEE_1191_MONOMER.
- H2O + cis-aconitate(3-) ⇌ isocitrate(3-) in the intracellular. isocitrate hydro-lyase (cis-aconitate-forming) (EC 4.2.1.3), encoded by Marky_1058.
- CO(2) + 2-oxoglutarate + NADPH ⇌ NADP(+) + isocitrate(3-) in the intracellular. Isocitrate:NADP+ oxidoreductase (decarboxylating) (EC 1.1.1.42), encoded by Marky_1438.
- (6R)-5,10-methylenetetrahydrofolate + NADP(+) ⇌ (6R)-5,10-methenyltetrahydrofolate + NADPH in the intracellular. 5,10-methylenetetrahydrofolate:NADP+ oxidoreductase (EC 1.5.1.5), encoded by Marky_0823 or MetaCyc_GHEE_851_MONOMER.
- H2O + (6R)-5,10-methenyltetrahydrofolate ⇌ H(+) + 10-formyltetrahydrofolate(2-) in the intracellular. 5,10-Methenyltetrahydrofolate 5-hydrolase (decyclizing) (EC 3.5.4.9, 6.3.4.3), encoded by Marky_0823 or MetaCyc_GHEE_851_MONOMER.
- ATP + formate + (6S)-5,6,7,8-tetrahydrofolate ⇌ 10-formyltetrahydrofolate(2-) + ADP + phosphate in the intracellular. Formate:tetrahydrofolate ligase (ADP-forming) (EC 3.5.4.9, 6.3.4.3), encoded by Marky_0905 or Marky_1566.
- H2O + cis-aconitate(3-) ⇌ citrate in the intracellular. citrate hydro-lyase (cis-aconitate-forming) (EC 4.2.1.3, 4.2.1.4), encoded by Marky_1058 or MetaCyc_GHEE_1088_MONOMER.
- CoA + citrate + ATP ⇌ acetyl-CoA(4-) + oxaloacetate + ADP + phosphate in the intracellular. acetyl-CoA:oxaloacetate C-acetyltransferase [(pro-S)-carboxymethyl-forming, ADP-phosphorylating] (EC 2.3.3.8, 4.1.3.6), encoded by Marky_1069.
- diphosphate(3-) + AMP + acetyl-CoA(4-) ⇌ CoA + acetate + ATP in the intracellular. Acetate:CoA ligase (AMP-forming) (EC 6.2.1.1), encoded by Marky_1370 or Marky_1612 or Marky_1817 or Marky_1818 or MetaCyc_GHEE_1408_MONOMER or MetaCyc_GHEE_1659_MONOMER or MetaCyc_GHEE_1869_MONOMER or MetaCyc_GHEE_1870_MONOMER.
- acetyl phosphate(2-) + ADP ⇌ acetate + ATP in the intracellular. ATP:acetate phosphotransferase (EC 2.7.2.1, 2.7.2.15), encoded by Marky_1410 or MetaCyc_GHEE_1448_MONOMER.
- CoA + acetoacetyl-CoA(4-) ⇌ 2 acetyl-CoA(4-) in the intracellular. Acetyl-CoA:acetyl-CoA C-acetyltransferase (EC 2.3.1.16, 2.3.1.9), encoded by Marky_1055.
- H(+) + malonyl-CoA(5-) + ADP + phosphate ⇌ acetyl-CoA(4-) + ATP + bicarbonate in the intracellular. Acetyl-CoA:carbon-dioxide ligase (ADP-forming) (EC 6.4.1.2), encoded by Marky_0371 or Marky_0372 or Marky_0819 or Marky_0820.
- H(+) + CO(2) + reduced ferredoxin + acetyl-CoA(4-) ⇌ CoA + oxidized ferredoxin + pyruvate in the intracellular. pyruvate:ferredoxin 2-oxidoreductase (CoA-acetylating) (EC 1.2.7.-, 1.2.7.1), encoded by Marky_0617 or Marky_0618 or Marky_0707 or Marky_0708 or Marky_1234 or Marky_1235 or Marky_1857.
- 2 H(+) + CO(2) + 2 reduced ferredoxin + succinyl-CoA(5-) ⇌ CoA + 2 oxidized ferredoxin + 2-oxoglutarate in the intracellular. 2-oxoglutarate:ferredoxin oxidoreductase (decarboxylating) (EC 1.2.7.3), encoded by Marky_0696 or Marky_0697 or Marky_0707 or Marky_1855 or Marky_1856 or Marky_1857.
- pyruvate + ATP + phosphate ⇌ H(+) + diphosphate(3-) + AMP + phosphoenolpyruvate in the intracellular. ATP:pyruvate,phosphate phosphotransferase (EC 2.7.9.1), encoded by Marky_1390 or MetaCyc_GHEE_1428_MONOMER.
- H(+) + oxaloacetate + phosphate ⇌ CO(2) + H2O + phosphoenolpyruvate in the intracellular. phosphate:oxaloacetate carboxy-lyase (adding phosphate;phosphoenolpyruvate-forming) (EC 4.1.1.31), encoded by Marky_0885 or Marky_1958.
- H2O + pyruvate + ATP ⇌ 2 H(+) + AMP + phosphoenolpyruvate + phosphate in the intracellular. ATP:pyruvate,water phosphotransferase (EC 2.7.9.2), encoded by Marky_0004 or MetaCyc_GHEE_1428_MONOMER.
- CoA + acetyl phosphate(2-) ⇌ acetyl-CoA(4-) + phosphate in the intracellular. acetyl-CoA:phosphate acetyltransferase (EC 2.3.1.8), encoded by MetaCyc_GHEE_1529_MONOMER.
- succinyl-CoA(5-) ⇌ (R)-methylmalonyl-CoA(5-) in the intracellular. (R)-Methylmalonyl-CoA CoA-carbonylmutase (EC 5.4.99.2), encoded by Marky_1003 or Marky_1004 or Marky_1414.
- (R)-methylmalonyl-CoA(5-) ⇌ (S)-methylmalonyl-CoA(5-) in the intracellular. Methylmalonyl-CoA epimerase (EC 5.1.99.1), encoded by Marky_0409.
- H2O + acryloyl-CoA(4-) ⇌ 3-hydroxypropanoyl-CoA(4-) in the intracellular. 3-Hydroxypropionyl-CoA hydro-lyase (EC 4.2.1.116, 4.2.1.17), encoded by Marky_1278 or Marky_2087.
- crotonoyl-CoA(4-) ⇌ vinylacetyl-CoA(4-) in the intracellular. Vinylacetyl-CoA delta3-delta2-isomerase (EC 5.3.3.3), encoded by MetaCyc_GHEE_1297_MONOMER.